Chloroalkane and chloroalkene degradation in Lacticaseibacillus paracasei
Subsystem of Lactobacillus paracasei strain KL1 (Tjmoutinho/Lactobacillus), a genome-scale metabolic model of Lacticaseibacillus paracasei. It holds 3 reactions and 3 genes.
The model file names no subsystems; reactions are grouped by the subsystem or pathway that their identifiers have in BiGG, VMH, KEGG or MetaCyc, so a group may be only a fragment of its pathway.

1. trans-3-Chloro-2-propene-1-ol:NAD+ oxidoreductase, EC 1.1.1.1
   NAD + trans-3-Chloro-2-propene-1-ol <-> NADH + H+ + 3-Chloroallyl aldehyde  (cytosol)
   Genes: 1597_._28_._peg_._1680 or 1597_._28_._peg_._195

2. cis-3-Chloro-2-propene-1-ol:NAD+ oxidoreductase, EC 1.1.1.1
   NAD + cis-3-Chloro-2-propene-1-ol <-> NADH + H+ + cis-3-Chloroallyl aldehyde  (cytosol)
   Genes: 1597_._28_._peg_._1680 or 1597_._28_._peg_._195

3. dichloromethane chloride-lyase (adding H2O; chloride-hydrolysing; formaldehyde-forming), EC 4.5.1.3
   H2O + Dichloromethane <-> Formaldehyde + 2 H+ + 2 Cl-  (cytosol)
   Genes: 1597_._28_._peg_._1554